AGORA2 Klebsiella pneumoniae subsp pneumoniae KPNIH23: N-glycan degradation
Organism: Klebsiella pneumoniae subsp pneumoniae KPNIH23
10 reactions and 16 genes.
Reactions are grouped by the subsystem they have in other AGORA2 strains.

1. alpha-L-fucoside fucohydrolase
   alpha-L-Fucoside + H2O ⇌ L-fucose + alcohol  (cytoplasm)
   Genes: WP_002888696.1

2. CMP-N-acetylneuraminate:alpha-N-acetylneuraminyl-2,3-beta-D-galactoside alpha-2,8-N-acetylneuraminyltransferase
   CMP-N-acetyl-beta-neuraminate(2-) + alpha-N-acetylneuraminosyl-(2->3)-beta-D-galactosyl-(1->4)-beta-D-glucosylceramide(1-) ⇌ CMP + GD3 + H+  (cytoplasm)
   Genes: WP_004151341.1 or KPNIH23_RS23705

3. CMP-N-acetylneuraminate:alpha-N-acetylneuraminyl-2,3-beta-D-galactoside alpha-2,8-N-acetylneuraminyltransferase
   alpha-N-Acetylneuraminyl-2,3-beta-D-galactosyl-R + CMP-N-acetyl-beta-neuraminate(2-) ⇌ alpha-N-Acetylneuraminyl-2,8-alpha-N-acetylneuraminyl-2,3-beta-D- galactosyl-R + CMP + H+  (cytoplasm)
   Genes: WP_004151341.1 or KPNIH23_RS23705

4. Acylneuraminyl hydrolase
   N-acetylneuraminate + GT1b ⇌ GQ1 + H2O  (cytoplasm)
   Genes: KPNIH23_RS03225 or WP_004151964.1 or WP_002912825.1 or KPNIH23_RS18745 or KPNIH23_RS05605

5. Acylneuraminyl hydrolase
   N-acetylneuraminate + D-galactosyl-N-acylsphingosine + H+ ⇌ N-Acetylneuraminyl-Galactosylceramide + H2O  (cytoplasm)
   Genes: WP_002912825.1 or WP_004151964.1 or KPNIH23_RS03225 or KPNIH23_RS05605 or KPNIH23_RS18745

6. beta-D-mannoside mannohydrolase
   beta-D-Mannoside + H2O ⇌ D-Mannose + ROH  (cytoplasm)
   Genes: KPNIH23_RS0128445

7. D-Glucoside glucohydrolase, EC 3.2.1.20, 3.2.1.22
   D-Glucoside + H2O ⇌ D-glucose + ROH  (cytoplasm)
   Genes: KPNIH23_RS0128445

8. beta-L-galactose-1-phosphate phosphohydrolase
   D-galactopyranose 1-phosphate + H2O ⇌ L-Galactose + phosphate  (cytoplasm)
   Genes: WP_002911505.1

9. D-Galactosyl-N-acetyl-D-galactosaminyl-(N-acetylneuraminyl)-D- galactosyl-D-glucosylceramide galactohydrolase
   ganglioside GM1 + H2O ⇌ N-Acetyl-D-galactosaminyl-1,4-beta-N-acetylneuraminyl-2,3-alpha-D- galactosyl-1,4-beta-D-glucosylceramide + D-Galactose  (cytoplasm)
   Genes: KPNIH23_RS07620 or KPNIH23_RS06215 or WP_002892001.1 or KPNIH23_RS03390

10. UDP-alpha-D-galactose:D-galactosyl-(1->4)-beta-D-glucosyl-R 3-beta-galactosyltransferase
   D-Galactosyl-1,4-beta-D-glucosyl-R + UDP-D-galactose(2-) ⇌ D-Galactosyl-1,3-beta-D-galactosyl-1,4-beta-D-glucosyl-R + H+ + UDP  (cytoplasm)
   Genes: WP_002889374.1 or KPNIH23_RS05520